Organism: Homo sapiens
Category: Metabolic

Description
A triglyceride (TG, triacylglycerol, TAG, or triacylglyceride) is an ester derived from glycerol and three fatty acids. Triglycerides are the main constituents of body fat in humans and other animals, as well as vegetable fat. They are also present in the blood to enable the bidirectional transference of adipose fat and blood glucose from the liver, and are a major component of human skin oils. (Wikipedia) De novo biosynthesis of triglycerides is also known as the phosphatidic acid pathway, and it is mainly associated with the liver and adipose tissue. All membrane-localized enzymes are coloured dark green in the image. First, dihydroxyacetone phosphate (or glycerone phosphate) from glycolysis is used by the cytosolic enzyme glycerol-3-phosphate dehydrogenase [NAD(+)] to synthesize sn-glycerol 3-phosphate. Second, the mitochondrial outer membrane enzyme glycerol-3-phosphate acyltransferase esterifies an acyl-group to the sn-1 position of sn-glycerol 3-phosphate to form 1-acyl-sn-glycerol 3-phosphate (lysophosphatidic acid or LPA). The next three steps are localized to the endoplasmic reticulum membrane. The enzyme 1-acyl-sn-glycerol-3-phosphate acyltransferase converts LPA into phosphatidic acid (1,2-diacyl-sn-glycerol 3-phosphate) by esterifying an acyl-group to the sn-2 position of the glycerol backbone. Next, magnesium-dependent phosphatidate phosphatase catalyzes the conversion of phosphatidic acid into diacylglycerol. Last, the enzyme diacylglycerol O-acyltransferase synthesizes triacylglycerol from diacylglycerol and a fatty acyl-CoA.

Proteins
Glycerol-3-phosphate acyltransferase 1, mitochondrial (GPAM, Q9HCL2); Glycerol-3-phosphate dehydrogenase [NAD(+)], cytoplasmic (GPD1, P21695); 1-acyl-sn-glycerol-3-phosphate acyltransferase alpha (AGPAT1, Q99943); Diacylglycerol O-acyltransferase 1 (DGAT1, O75907); Phosphatidate phosphatase LPIN1 (LPIN1, Q14693)

Metabolites
Coenzyme A; DG(i-22:0/i-17:0/0:0); Dihydroxyacetone phosphate; Glycerol 3-phosphate; Hydrogen Ion; Isodocosanoyl-CoA; Isoheptadecanoyl-CoA; LPA(i-22:0/0:0); NAD; NADH; Octanoyl-CoA; PA(i-22:0/i-17:0); Phosphate; TG(i-22:0/i-17:0/8:0); Water

Reactions and transport
1. NADH + Dihydroxyacetone phosphate + Hydrogen Ion => NAD + Glycerol 3-phosphate; enzyme: Glycerol-3-phosphate dehydrogenase [NAD(+)], cytoplasmic (GPD1)
2. Isodocosanoyl-CoA + Glycerol 3-phosphate => Coenzyme A + LPA(i-22:0/0:0); enzyme: Glycerol-3-phosphate acyltransferase 1, mitochondrial (GPAM)
3. LPA(i-22:0/0:0) + Isoheptadecanoyl-CoA => Coenzyme A + PA(i-22:0/i-17:0); enzyme: 1-acyl-sn-glycerol-3-phosphate acyltransferase alpha (AGPAT1)
4. Water + PA(i-22:0/i-17:0) => DG(i-22:0/i-17:0/0:0) + Phosphate; enzyme: Phosphatidate phosphatase LPIN1 (LPIN1)
5. DG(i-22:0/i-17:0/0:0) + Octanoyl-CoA => Coenzyme A + TG(i-22:0/i-17:0/8:0); enzyme: Diacylglycerol O-acyltransferase 1 (DGAT1)

Linked pathways
Glycolysis via Dihydroxyacetone phosphate

References
PMID 18238778, PMID 21873652, PMID 16214399, PMID 8944226, PMID 24549054, PMID 7772607, PMID 14702039, PMID 17974005

Pathway: De Novo Triacylglycerol Biosynthesis TG(i-22:0/i-17:0/8:0) (SMP0042258, PW043162)